Riboflavin metabolism in Limosilactobacillus mucosae
Subsystem of Lactobacillus mucosae DPC 6426 (Tjmoutinho/Lactobacillus), a genome-scale metabolic model of Limosilactobacillus mucosae. It holds 3 reactions and 2 genes.
The model file names no subsystems; reactions are grouped by the subsystem or pathway that their identifiers have in BiGG, VMH, KEGG or MetaCyc, so a group may be only a fragment of its pathway.

1. D-ribulose 5-phosphate formate-lyase (L-3,4-dihydroxybutan-2-one 4-phosphate-forming) (rxn05040_c), EC 4.1.99.12
   D-Ribulose5-phosphate -> Formate + H+ + 3-4-dihydroxy-2-butanone4-phosphate  (cytosol)
   Genes: 97478_._11_._peg_._1960

2. ATP:riboflavin 5'-phosphotransferase (rxn00392_c), EC 2.7.1.26
   ATP + Riboflavin <-> ADP + FMN + H+  (cytosol)
   Genes: 97478_._11_._peg_._1151 and 97478_._11_._peg_._1151

3. ATP:FMN adenylyltransferase (rxn00122_c), EC 2.7.7.2
   ATP + FMN -> PPi + FAD  (cytosol)
   Genes: 97478_._11_._peg_._1151 and 97478_._11_._peg_._1151